One subsystem of 1261063.4 (emmamglass/Gardnerella_Pangenome), a genome-scale metabolic model of Gardnerella pickettii JCP8017B: 4 reactions and 3 genes.
The model file names no subsystems; reactions are grouped by the subsystem or pathway that their identifiers have in BiGG, VMH, KEGG or MetaCyc, so a group may be only a fragment of its pathway.
The model names genes by KEGG entries, such as gvh:HMPREF9231_0841. These are probably homologs, not this organism's own genes.

1. Valine Transaminase, EC 2.6.1.42, 2.6.1.6
   2-Oxoglutarate + L-Valine ⇌ 3-Methyl-2-oxobutanoate + L-Glutamate  (cytosol)
   Genes: gvh:HMPREF9231_0841

2. Isoleucine Transaminase, EC 2.6.1.42
   L-Isoleucine + 2-Oxoglutarate ⇌ 3MOP + L-Glutamate  (cytosol)
   Genes: gvh:HMPREF9231_0841

3. BRANCHED-CHAINAMINOTRANSFERLEU-RXN, EC 2.6.1.42, 2.6.1.6, 2.6.1.67
   L-Leucine + 2-Oxoglutarate ⇌ 4MOP + L-Glutamate  (cytosol)
   Genes: gvh:HMPREF9231_0841

4. Propionyl-Coa Carboxylase, EC 6.4.1.3
   ATP + Propionyl-CoA + H2CO3 → D-methylmalonyl-CoA + ADP + Phosphate + H+  (cytosol)
   Genes: gvg:HMPREF0421_21230 or gvh:HMPREF9231_0304

Genes: gvh:HMPREF9231_0841, gvg:HMPREF0421_21230, gvh:HMPREF9231_0304

Subsystem: Valine, leucine and isoleucine degradation